Pathway: Butanoate metabolism - Campylobacter jejuni subsp. jejuni 00-2426
KEGG pathway cjej00650
Organism: Campylobacter jejuni subsp. jejuni 00-2426 (Prokaryotes > Bacteria > Campylobacterota > Campylobacter)
Genes are placed on KEGG's reference pathway by orthology. The organism may not use every step.
Class: Metabolism > Carbohydrate metabolism

Reactions
  Succinate <=> Fumarate. Quinone + Succinate <=> Hydroquinone + Fumarate (R02164, EC 1.3.5.1). Catalysed by succinate dehydrogenase flavoprotein subunit: N564_00392; succinate dehydrogenase iron-sulfur subunit: N564_00419; succinate dehydrogenase cytochrome b subunit: N564_00420; succinate dehydrogenase iron-sulfur subunit: frdB (N564_00393); succinate dehydrogenase subunit C: N564_00391.
  Pyruvate => (S)-2-Acetolactate. (S)-2-Acetolactate + CO2 <=> 2 Pyruvate (R00226, EC 2.2.1.6). Catalysed by acetolactate synthase I/II/III large subunit: N564_00562; acetolactate synthase I/III small subunit: N564_00563.
  Pyruvate => Acetyl-CoA. 2 Reduced ferredoxin + Acetyl-CoA + CO2 + 2 H+ <=> 2 Oxidized ferredoxin + Pyruvate + CoA (R01196, EC 1.2.7.1, 1.2.7.11). Catalysed by 2-oxoglutarate/2-oxoacid ferredoxin oxidoreductase subunit alpha: N564_00522; 2-oxoglutarate/2-oxoacid ferredoxin oxidoreductase subunit beta: N564_00523; pyruvate-ferredoxin/flavodoxin oxidoreductase: N564_01468.
